A KEGG organism pathway
Organism: Pseudomonas aeruginosa B136-33 (Prokaryotes > Bacteria > other Gammaproteobacteria > Pseudomonas)
Derived from the reference map by orthology, which does not show that the pathway is active here.

## Reaction sequence 1
Step 1: Chorismate <=> 4-Hydroxybenzoate. 4-Hydroxybenzoate + Pyruvate <=> Chorismate (R01302, EC 4.1.3.40). Catalysed by chorismate lyase: G655_28185.
Step 2: 4-Hydroxybenzoate + all-trans-Polyprenyl diphosphate => 4-Hydroxy-3-polyprenylbenzoate. all-trans-Polyprenyl diphosphate + 4-Hydroxybenzoate <=> 4-Hydroxy-3-polyprenylbenzoate + Diphosphate (R05000, EC 2.5.1.39). Catalysed by 4-hydroxybenzoate polyprenyltransferase: ubiA (G655_28190).
Step 3: 4-Hydroxy-3-polyprenylbenzoate => 2-Polyprenylphenol. 2-Polyprenylphenol + CO2 <=> 4-Hydroxy-3-polyprenylbenzoate (R04985, EC 4.1.1.98). Catalysed by 4-hydroxy-3-polyprenylbenzoate decarboxylase: G655_27565; flavin prenyltransferase: G655_04585.
Step 4: 2-Polyprenylphenol => 2-Polyprenyl-6-hydroxyphenol. 2-Polyprenylphenol + NADPH + H+ + Oxygen <=> 2-Polyprenyl-6-hydroxyphenol + NADP+ + H2O (R08768, EC 1.14.13.240). Catalysed by 2-polyprenylphenol 6-hydroxylase: G655_27480.
Step 5: 2-Polyprenyl-6-hydroxyphenol => 2-Polyprenyl-6-methoxyphenol. 2-Polyprenyl-6-hydroxyphenol + S-Adenosyl-L-methionine <=> 2-Polyprenyl-6-methoxyphenol + S-Adenosyl-L-homocysteine (R08769, EC 2.1.1.222). Catalysed by 2-polyprenyl-6-hydroxyphenyl methylase / 3-demethylubiquinone-9 3-methyltransferase: G655_08990.
Step 6: 2-Polyprenyl-6-methoxyphenol => 2-Methoxy-6-all-trans-polyprenyl-1,4-benzoquinol. 2-Polyprenyl-6-methoxyphenol + Oxygen <=> 2-Methoxy-6-all-trans-polyprenyl-1,4-benzoquinol + H2O (R12658, EC 1.14.13.-). Catalysed by 2-octaprenyl-6-methoxyphenol hydroxylase: G655_27490.
Step 7: 2-Methoxy-6-all-trans-polyprenyl-1,4-benzoquinol => 5-Methoxy-2-methyl-3-(all-trans-polyprenyl)benzene-1,4-diol. S-Adenosyl-L-methionine + 2-Methoxy-6-all-trans-polyprenyl-1,4-benzoquinol <=> S-Adenosyl-L-homocysteine + 5-Methoxy-2-methyl-3-(all-trans-polyprenyl)benzene-1,4-diol (R09737, EC 2.1.1.201). Catalysed by demethylmenaquinone methyltransferase / 2-methoxy-6-polyprenyl-1,4-benzoquinol methylase: ubiE (G655_26665).
Step 8: 5-Methoxy-2-methyl-3-(all-trans-polyprenyl)benzene-1,4-diol => 3-Demethylubiquinol. 5-Methoxy-2-methyl-3-(all-trans-polyprenyl)benzene-1,4-diol + Reduced acceptor + Oxygen <=> 3-Demethylubiquinol + Acceptor + H2O (R12067, EC 1.14.99.60). Catalysed by 3-demethoxyubiquinol 3-hydroxylase: G655_03230.
Step 9: 3-Demethylubiquinol => Ubiquinol. S-Adenosyl-L-methionine + 3-Demethylubiquinol <=> S-Adenosyl-L-homocysteine + Ubiquinol (R12657, EC 2.1.1.64). Catalysed by 2-polyprenyl-6-hydroxyphenyl methylase / 3-demethylubiquinone-9 3-methyltransferase: G655_08990.

## Reaction sequence 2
Step 1: Chorismate <=> 4-Hydroxybenzoate. Reaction R01302 (G655_28185), as in step 1 of reaction sequence 1.
Step 2: 4-Hydroxybenzoate + all-trans-Polyprenyl diphosphate => 4-Hydroxy-3-polyprenylbenzoate. Reaction R05000 (ubiA), as in step 2 of reaction sequence 1.
Step 3: 4-Hydroxy-3-polyprenylbenzoate => 2-Polyprenylphenol. Reaction R04985 (G655_27565, G655_04585), as in step 3 of reaction sequence 1.
Step 4: 2-Polyprenylphenol => 2-Polyprenyl-6-hydroxyphenol. 2-Polyprenylphenol + Prephenate + Acceptor <=> 2-Polyprenyl-6-hydroxyphenol + Phenylpyruvate + CO2 + Reduced acceptor (R13439, EC 1.97.1.15). Catalysed by 2-(all-trans-polyprenyl)phenol 6-hydroxylase (prephenate) UbiU: G655_05130; 2-(all-trans-polyprenyl)phenol 6-hydroxylase (prephenate) UbiV: G655_05135.
Step 5: 2-Polyprenyl-6-hydroxyphenol => 2-Polyprenyl-6-methoxyphenol. Reaction R08769 (G655_08990), as in step 5 of reaction sequence 1.
Step 6: 2-Polyprenyl-6-methoxyphenol => 2-Methoxy-6-all-trans-polyprenyl-1,4-benzoquinol. 2-Polyprenyl-6-methoxyphenol + Prephenate + Acceptor <=> 2-Methoxy-6-all-trans-polyprenyl-1,4-benzoquinol + Phenylpyruvate + CO2 + Reduced acceptor (R13440, EC 1.97.1.15). Catalysed by 2-(all-trans-polyprenyl)phenol 6-hydroxylase (prephenate) UbiU: G655_05130; 2-(all-trans-polyprenyl)phenol 6-hydroxylase (prephenate) UbiV: G655_05135.
Step 7: 2-Methoxy-6-all-trans-polyprenyl-1,4-benzoquinol => 5-Methoxy-2-methyl-3-(all-trans-polyprenyl)benzene-1,4-diol. Reaction R09737 (ubiE), as in step 7 of reaction sequence 1.
Step 8: 5-Methoxy-2-methyl-3-(all-trans-polyprenyl)benzene-1,4-diol => 3-Demethylubiquinol. 5-Methoxy-2-methyl-3-(all-trans-polyprenyl)benzene-1,4-diol + Prephenate + Acceptor <=> 3-Demethylubiquinol + Phenylpyruvate + CO2 + Reduced acceptor (R13441, EC 1.97.1.15). Catalysed by 2-(all-trans-polyprenyl)phenol 6-hydroxylase (prephenate) UbiU: G655_05130; 2-(all-trans-polyprenyl)phenol 6-hydroxylase (prephenate) UbiV: G655_05135.
Step 9: 3-Demethylubiquinol => Ubiquinol. Reaction R12657 (G655_08990), as in step 9 of reaction sequence 1.

## Further reactions
* Chorismate <=> Isochorismate (R01717, EC 5.4.4.2). Catalysed by salicylate biosynthesis isochorismate synthase: G655_03550.
* 1,4-Dihydroxy-2-naphthoyl-CoA => 1,4-Dihydroxy-2-naphthoate. 1,4-Dihydroxy-2-naphthoyl-CoA + H2O <=> 1,4-Dihydroxy-2-naphthoate + CoA (R07262, EC 3.1.2.28). Catalysed by 1,4-dihydroxy-2-naphthoyl-CoA hydrolase: G655_17120.
* Demethylmenaquinol => Menaquinol. Demethylmenaquinol + S-Adenosyl-L-methionine <=> Menaquinol + S-Adenosyl-L-homocysteine (R09736, EC 2.1.1.163). Catalysed by demethylmenaquinone methyltransferase / 2-methoxy-6-polyprenyl-1,4-benzoquinol methylase: ubiE.
* Phylloquinone => Phylloquinol. Phylloquinone + NADH + H+ <=> Phylloquinol + NAD+ (R03816, EC 1.6.5.2). Catalysed by NAD(P)H dehydrogenase (quinone): G655_19050, G655_21090, G655_26220; NAD(P)H dehydrogenase (quinone): G655_08710, G655_20605.
* Links 2-Polyprenyl-3-methyl-6-methoxy-1,4-benzoquinone and 2-Polyprenyl-3-methyl-5-hydroxy-6-methoxy-1,4-benzoquinone. 2-Polyprenyl-3-methyl-6-methoxy-1,4-benzoquinone + Reduced acceptor + Oxygen <=> 2-Polyprenyl-3-methyl-5-hydroxy-6-methoxy-1,4-benzoquinone + Acceptor + H2O (R08775, EC 1.14.13.-). Catalysed by 3-demethoxyubiquinol 3-hydroxylase: G655_03230.
* Menaquinone => Menaquinol. Menaquinone + H+ + NADH <=> Menaquinol + NAD+ (R02964, EC 1.6.5.2). Catalysed by NAD(P)H dehydrogenase (quinone): G655_19050, G655_21090, G655_26220; NAD(P)H dehydrogenase (quinone): G655_08710, G655_20605.
* 3-(4-Hydroxyphenyl)pyruvate => Homogentisate. 3-(4-Hydroxyphenyl)pyruvate + Oxygen <=> Homogentisate + CO2 (R02521, EC 1.13.11.27). Catalysed by 4-hydroxyphenylpyruvate dioxygenase: G655_21025.
* 4-Hydroxybenzoyl-CoA => 4-Hydroxybenzoate. 4-Hydroxybenzoyl-CoA + H2O <=> 4-Hydroxybenzoate + CoA (R01301, EC 3.1.2.23). Catalysed by 4-hydroxybenzoyl-CoA thioesterase: G655_20505.
* 2-Polyprenyl-6-methoxyphenol + Oxygen <=> 2-Polyprenyl-6-methoxy-1,4-benzoquinone + H2O (R08773, EC 1.14.13.-). Catalysed by 2-octaprenyl-6-methoxyphenol hydroxylase: G655_27490.
* 2-Polyprenyl-6-methoxy-1,4-benzoquinone + S-Adenosyl-L-methionine <=> 2-Polyprenyl-3-methyl-6-methoxy-1,4-benzoquinone + S-Adenosyl-L-homocysteine (R08774). Catalysed by demethylmenaquinone methyltransferase / 2-methoxy-6-polyprenyl-1,4-benzoquinol methylase: ubiE.

## Other genes on the map
* G655_05140: Putative lipid carrier protein [K24843]

This pathway is Ubiquinone and other terpenoid-quinone biosynthesis - Pseudomonas aeruginosa B136-33.
KEGG pathway psg00130
Class: Metabolism > Metabolism of cofactors and vitamins

Ubiquinone (UQ), also called coenzyme Q, and plastoquinone (PQ) are electron carriers in oxidative phosphorylation and photosynthesis, respectively. The quinoid nucleus of ubiquinone is derived from the shikimate pathway; 4-hydroxybenzoate is directly formed from chorismate in bacteria, while it can be formed from either chorismate or tyrosine in yeast. The following biosynthesis of terpenoid moiety involves reactions of prenylation, decarboxylation, and three hydroxylations alternating with three methylations. The order of these reactions are somewhat different between bacteria and yeast. Phylloquinone (vitamin K1), menaquinone (vitamin K2), and tocopherol (vitamin E) are fat-soluble vitamins. Phylloquinone is a compound present in all photosynthetic plants serving as a cofactor for photosystem I-mediated electron transport. Menaquinone is an obligatory component of the electron-transfer pathway in bacteria.

## Modules complete in this genome
* Ubiquinone biosynthesis, prokaryotes, chorismate (+ polyprenyl-PP) => ubiquinol (M00117)
* Ubiquinone biosynthesis, O2-independent, prokaryotes, chorismate (+ polyprenyl-PP) => ubiquinol (M00989)
